One subsystem of AGORA2 Lactobacillus animalis KCTC 3501, a genome-scale metabolic model of Lactobacillus animalis KCTC 3501, version 2.01: 11 reactions and 3 genes.
Reactions are grouped by the subsystem they have in other AGORA2 strains.

1. 1-deoxy-D-xylulose 5-phosphate synthase, EC 4.1.3.37
   Glyceraldehyde 3-phosphate + proton + Pyruvate => Carbon dioxide + 1-deoxy-D-xylulose 5-phosphate  (cytoplasm)

2. 1-deoxy-D-xylulose reductoisomerase, EC 1.1.1.267
   1-deoxy-D-xylulose 5-phosphate + proton + Nicotinamide adenine dinucleotide phosphate - reduced => 2-C-methyl-D-erythritol 4-phosphate + Nicotinamide adenine dinucleotide phosphate  (cytoplasm)

3. 2-C-methyl-D-erythritol 4-phosphate cytidylyltransferase, EC 2.7.7.60
   2-C-methyl-D-erythritol 4-phosphate + CTP + proton => 4-(cytidine 5-diphospho)-2-C-methyl-D-erythritol + Diphosphate  (cytoplasm)

4. 4-(cytidine 5-diphospho)-2-C-methyl-D-erythritol kinase, EC 2.7.1.148
   4-(cytidine 5-diphospho)-2-C-methyl-D-erythritol + ATP => 2-phospho-4-(cytidine 5-diphospho)-2-C-methyl-D-erythritol + ADP + proton  (cytoplasm)
   Genes: g.3735.peg.610

5. 2-C-methyl-D-erythritol 2,4-cyclodiphosphate synthase, EC 4.6.1.12
   2-phospho-4-(cytidine 5-diphospho)-2-C-methyl-D-erythritol => 2-C-methyl-D-erythritol 2,4-cyclodiphosphate + CMP  (cytoplasm)

6. 2C-methyl-D-erythritol 2,4 cyclodiphosphate dehydratase, EC 1.17.7.1
   2-C-methyl-D-erythritol 2,4-cyclodiphosphate + Nicotinamide adenine dinucleotide - reduced => 1-hydroxy-2-methyl-2-(E)-butenyl 4-diphosphate + Water + Nicotinamide adenine dinucleotide  (cytoplasm)

7. 1-hydroxy-2-methyl-2-(E)-butenyl 4-diphosphate reductase (dmpp), EC 1.17.1.2
   1-hydroxy-2-methyl-2-(E)-butenyl 4-diphosphate + proton + Nicotinamide adenine dinucleotide - reduced => Dimethylallyl diphosphate + Water + Nicotinamide adenine dinucleotide  (cytoplasm)

8. geranylgeranyltranstransferase, EC 2.5.1.81
   2-trans,6-trans,10-trans-geranylgeranyl diphosphate(3-) + Isopentenyl diphosphate => all-trans-Pentaprenyl diphosphate + Diphosphate  (cytoplasm)
   Genes: g.3735.peg.1333 or g.3735.peg.1542

9. trans-pentaprenyltranstransferase, EC 2.5.1.90
   Isopentenyl diphosphate + all-trans-Pentaprenyl diphosphate => all-trans-Hexaprenyl diphosphate + Diphosphate  (cytoplasm)
   Genes: g.3735.peg.1333 or g.3735.peg.1542

10. trans-hexaprenyltranstransferase, EC 2.5.1.30
   all-trans-Hexaprenyl diphosphate + Isopentenyl diphosphate => all-trans-Heptaprenyl diphosphate + Diphosphate  (cytoplasm)
   Genes: g.3735.peg.1333 or g.3735.peg.1542

11. all-trans-Heptaprenyltransferase, EC 2.5.1.90
   all-trans-Heptaprenyl diphosphate + Isopentenyl diphosphate => all-trans-Octaprenyl diphosphate + Diphosphate  (cytoplasm)
   Genes: g.3735.peg.1333

Subsystem: Terpenoid backbone biosynthesis